AGORA2 Streptococcus pneumoniae GA40183: Lysine metabolism
Organism: Streptococcus pneumoniae GA40183
8 reactions and 7 genes.

reaction | equation | compartment | EC | gene rule | PMID
4HTHDS: 4-hydroxy-tetrahydrodipicolinate synthase | L-Aspartate 4-semialdehyde + Pyruvate <-> 4-hydroxy-tetrahydrodipicolinate + H2O + H+ | cytosol | - | 760804.3.858.peg | -
4HTHDR: 4-hydroxy-tetrahydrodipicolinate reductase | 4-hydroxy-tetrahydrodipicolinate + H+ + NADH <-> H2O + NAD+ + 2,3,4,5-Tetrahydrodipicolinate | cytosol | - | 760804.3.1121.peg | -
26DAPLLATi: L,L-diaminopimelate aminotransferase (irreversible) | L-glutamate + H2O + H+ + 2,3,4,5-Tetrahydrodipicolinate -> LL-2,6-Diaminoheptanedioate + 2-Oxoglutarate | cytosol | - | 760804.3.2042.peg | -
ACEDIPIT: Acetyl-L,L-diaminopimelate aminotransferase | 2-Oxoglutarate + N6-Acetyl-LL-2,6-diaminoheptanedioate <-> N Acetyl L 2 amino 6 oxopimelate + L-glutamate | cytosol | 2.6.1.- | 760804.3.2041.peg | -
L2A6OD2s: 2,3,4,5-Tetrahydrodipicolinate conversion to L-2-Amino-6-oxopimelate (spontaneous) | H2O + H+ + 2,3,4,5-Tetrahydrodipicolinate -> L-2-Amino-6-oxopimelate | cytosol | - | - | -
DAPDAi: N-acetyl-L,L-diaminopimelate deacetylase irreversible | H2O + N6-Acetyl-LL-2,6-diaminoheptanedioate -> LL-2,6-Diaminoheptanedioate + Acetate | cytosol | - | CN55_RS13255 | -
DAPDC: diaminopimelate decarboxylase | meso-2,6-Diaminoheptanedioate + H+ -> CO2 + L-lysine | cytosol | 4.1.1.20 | CN55_RS12510 | -
LYSDC: lysine decarboxylase | H+ + L-lysine -> 1,5-Diaminopentane + CO2 | cytosol | 4.1.1.18 | CN55_RS07835 | -